# Cardiolipin Biosynthesis CL(i-12:0/i-24:0/a-21:0/i-13:0) (SMP0054694, PW055602)

Organism: Homo sapiens
Category: Disease

## Summary
Cardiolipin (CL) is an important component of the inner mitochondrial membrane where it constitutes about 20% of the total lipid composition. It is essential for the optimal function of numerous enzymes that are involved in mitochondrial energy metabolism. (Wikipedia) Cardiolipin biosynthesis occurs mainly in the mitochondria, but there also exists an alternative synthesis route for CDP-diacylglycerol that takes place in the endoplasmic reticulum. This second route may supplement this pathway. All membrane-localized enzymes are coloured dark green in the image. First, dihydroxyacetone phosphate (or glycerone phosphate) from glycolysis is used by the cytosolic enzyme glycerol-3-phosphate dehydrogenase [NAD(+)] to synthesize sn-glycerol 3-phosphate. Second, the mitochondrial outer membrane enzyme glycerol-3-phosphate acyltransferase esterifies an acyl-group to the sn-1 position of sn-glycerol 3-phosphate to form 1-acyl-sn-glycerol 3-phosphate (lysophosphatidic acid or LPA). Third, the enzyme 1-acyl-sn-glycerol-3-phosphate acyltransferase converts LPA into phosphatidic acid (PA or 1,2-diacyl-sn-glycerol 3-phosphate) by esterifying an acyl-group to the sn-2 position of the glycerol backbone. PA is then transferred to the inner mitochondrial membrane to continue cardiolipin synthesis. Fourth, magnesium-dependent phosphatidate cytidylyltransferase catalyzes the conversion of PA into CDP-diacylglycerol. Fifth, CDP-diacylglycerol--glycerol-3-phosphate 3-phosphatidyltransferase synthesizes phosphatidylglycerophosphate (PGP). Sixth, phosphatidylglycerophosphatase and protein-tyrosine phosphatase dephosphorylates PGP to form phosphatidylglycerol (PG). Last, cardiolipin synthase catalyzes the synthesis of cardiolipin by transferring a phosphatidyl group from a second CDP-diacylglycerol to PG. It requires a divalent metal cation cofactor. Newly synthesized cardiolipins undergo remodeling, a process carried out by the enzyme tafazzin. A mutated tafazzin gene disrupts this post-synthetic remodeling and causes Barth syndrome (BTHS), an X-linked human disease (PMID: 16973164). BTHS patients seem to lack acyl specificity and consequently, many potential cardiolipin species can exist (PMID: 16226238).

## Reactions
1. NADH + Dihydroxyacetone phosphate + Hydrogen Ion => NAD + Glycerol 3-phosphate; catalyst: Glycerol-3-phosphate dehydrogenase [NAD(+)], cytoplasmic (GPD1)
2. Isododecanoyl-CoA + Glycerol 3-phosphate => Coenzyme A + LPA(i-12:0/0:0); catalyst: Glycerol-3-phosphate acyltransferase 1, mitochondrial (GPAM)
3. LPA(i-12:0/0:0) + Isotetracosanoyl-CoA => Coenzyme A + PA(i-12:0/i-24:0); catalyst: 1-acyl-sn-glycerol-3-phosphate acyltransferase epsilon (AGPAT5)
4. PA(i-12:0/i-24:0) + Cytidine triphosphate => CDP-DG(i-12:0/i-24:0) + Pyrophosphate; catalyst: Phosphatidate cytidylyltransferase 2 (CDS2); EC 2.7.7.41
5. CDP-DG(i-12:0/i-24:0) + Glycerol 3-phosphate => Cytidine monophosphate + PGP(i-12:0/i-24:0); catalyst: CDP-diacylglycerol--glycerol-3-phosphate 3-phosphatidyltransferase, mitochondrial (PGS1); EC 2.7.8.5
6. Water + PGP(i-12:0/i-24:0) => PG(i-12:0/i-24:0) + Phosphate; catalyst: Phosphatidylglycerophosphatase and protein-tyrosine phosphatase 1 (PTPMT1)
7. PG(i-12:0/i-24:0) + CDP-DG(a-21:0/i-13:0) => Cytidine monophosphate + CL(i-12:0/i-24:0/a-21:0/i-13:0); catalyst: Cardiolipin synthase (CRLS1)

## Linked pathways
Glycolysis via Dihydroxyacetone phosphate

## Proteins
Phosphatidate cytidylyltransferase 2 (CDS2, O95674); Cardiolipin synthase (CRLS1, Q9UJA2); CDP-diacylglycerol--glycerol-3-phosphate 3-phosphatidyltransferase, mitochondrial (PGS1, Q32NB8); Glycerol-3-phosphate acyltransferase 1, mitochondrial (GPAM, Q9HCL2); Glycerol-3-phosphate dehydrogenase [NAD(+)], cytoplasmic (GPD1, P21695); Phosphatidylglycerophosphatase and protein-tyrosine phosphatase 1 (PTPMT1, Q8WUK0); 1-acyl-sn-glycerol-3-phosphate acyltransferase epsilon (AGPAT5, Q9NUQ2)

## Metabolites
CDP-DG(a-21:0/i-13:0); CDP-DG(i-12:0/i-24:0); CL(i-12:0/i-24:0/a-21:0/i-13:0); Coenzyme A; Cytidine monophosphate; Cytidine triphosphate; Dihydroxyacetone phosphate; Glycerol 3-phosphate; Hydrogen Ion; Isododecanoyl-CoA; Isotetracosanoyl-CoA; LPA(i-12:0/0:0); NAD; NADH; PA(i-12:0/i-24:0); PG(i-12:0/i-24:0); PGP(i-12:0/i-24:0); Phosphate; Pyrophosphate; Water

## References
PMID 16678169, PMID 21173190, PMID 22409430, PMID 18238778, PMID 16460752, PMID 24549054, PMID 7772607, PMID 14702039, PMID 17974005